A KEGG organism pathway
Organism: Cellulomonas palmilytica (Prokaryotes > Bacteria > Actinomycetota > Cellulomonas) (part 1 of 3)
Projected from a reference pathway through KEGG orthologs, so not all of it need apply to this organism.

Reaction sequence 1:
(1) Pyruvate <=> (S)-2-Acetolactate. (S)-2-Acetolactate + CO2 <=> 2 Pyruvate (R00226, EC 2.2.1.6). Catalysed by acetolactate synthase I/II/III large subunit: F1D97_08185; acetolactate synthase I/III small subunit: ilvN (F1D97_08190).
(2) (S)-2-Acetolactate <=> 3-Hydroxy-3-methyl-2-oxobutanoic acid (R05071, EC 1.1.1.86). Catalysed by ketol-acid reductoisomerase: ilvC (F1D97_08195).
(3) 3-Hydroxy-3-methyl-2-oxobutanoic acid <=> (R)-2,3-Dihydroxy-3-methylbutanoate. (R)-2,3-Dihydroxy-3-methylbutanoate + NADP+ <=> 3-Hydroxy-3-methyl-2-oxobutanoic acid + NADPH + H+ (R04440, EC 1.1.1.86). Catalysed by ketol-acid reductoisomerase: ilvC.
* Alternative to steps 2-3: (S)-2-Acetolactate => (R)-2,3-Dihydroxy-3-methylbutanoate. (R)-2,3-Dihydroxy-3-methylbutanoate + NADP+ <=> (S)-2-Acetolactate + NADPH + H+ (R04439, EC 1.1.1.86). Catalysed by ketol-acid reductoisomerase: ilvC.
(4) (R)-2,3-Dihydroxy-3-methylbutanoate <=> 3-Methyl-2-oxobutanoic acid. (R)-2,3-Dihydroxy-3-methylbutanoate <=> 3-Methyl-2-oxobutanoic acid + H2O (R04441, EC 4.2.1.9). Catalysed by dihydroxy-acid dehydratase: ilvD (F1D97_08125), ilvD (F1D97_08145).
(5) 3-Methyl-2-oxobutanoic acid <=> L-Valine. L-Valine + 2-Oxoglutarate <=> 3-Methyl-2-oxobutanoic acid + L-Glutamate (R01214, EC 2.6.1.42). Catalysed by branched-chain amino acid aminotransferase: F1D97_08210, F1D97_12205.
(6) New starting compound: 2-Oxobutanoate <=> (S)-2-Aceto-2-hydroxybutanoate. Pyruvate + 2-Oxobutanoate <=> (S)-2-Aceto-2-hydroxybutanoate + CO2 (R08648, EC 2.2.1.6). Catalysed by acetolactate synthase I/II/III large subunit: F1D97_08185; acetolactate synthase I/III small subunit: ilvN.
(7) (S)-2-Aceto-2-hydroxybutanoate <=> (R)-3-Hydroxy-3-methyl-2-oxopentanoate (R05069, EC 1.1.1.86). Catalysed by ketol-acid reductoisomerase: ilvC.
(8) (R)-3-Hydroxy-3-methyl-2-oxopentanoate <=> (R)-2,3-Dihydroxy-3-methylpentanoate. (R)-2,3-Dihydroxy-3-methylpentanoate + NADP+ <=> (R)-3-Hydroxy-3-methyl-2-oxopentanoate + NADPH + H+ (R05068, EC 1.1.1.86). Catalysed by ketol-acid reductoisomerase: ilvC.
(9) (R)-2,3-Dihydroxy-3-methylpentanoate <=> (S)-3-Methyl-2-oxopentanoic acid. (R)-2,3-Dihydroxy-3-methylpentanoate <=> (S)-3-Methyl-2-oxopentanoic acid + H2O (R05070, EC 4.2.1.9). Catalysed by dihydroxy-acid dehydratase: ilvD.
(10) (S)-3-Methyl-2-oxopentanoic acid <=> L-Isoleucine. L-Isoleucine + 2-Oxoglutarate <=> (S)-3-Methyl-2-oxopentanoic acid + L-Glutamate (R02199, EC 2.6.1.42). Catalysed by branched-chain amino acid aminotransferase: F1D97_08210, F1D97_12205.

Reaction sequence 2:
(1) 5-Phospho-alpha-D-ribose 1-diphosphate <=> 1-(5-Phospho-D-ribosyl)-ATP. 1-(5-Phospho-D-ribosyl)-ATP + Diphosphate <=> ATP + 5-Phospho-alpha-D-ribose 1-diphosphate (R01071, EC 2.4.2.17). Catalysed by ATP phosphoribosyltransferase: F1D97_11380.
(2) 1-(5-Phospho-D-ribosyl)-ATP <=> Phosphoribosyl-AMP. 1-(5-Phospho-D-ribosyl)-ATP + H2O <=> Phosphoribosyl-AMP + Diphosphate (R04035, EC 3.6.1.31). Catalysed by phosphoribosyl-ATP pyrophosphohydrolase: F1D97_11375.
(3) Phosphoribosyl-AMP <=> 5-(5-Phospho-D-ribosylaminoformimino)-1-(5-phosphoribosyl)-imidazole-4-carboxamide. Phosphoribosyl-AMP + H2O <=> 5-(5-Phospho-D-ribosylaminoformimino)-1-(5-phosphoribosyl)-imidazole-4-carboxamide (R04037, EC 3.5.4.19). Catalysed by phosphoribosyl-AMP cyclohydrolase: hisI (F1D97_11060).
(4) 5-(5-Phospho-D-ribosylaminoformimino)-1-(5-phosphoribosyl)-imidazole-4-carboxamide <=> N-(5'-Phospho-D-1'-ribulosylformimino)-5-amino-1-(5''-phospho-D-ribosyl)-4-imidazolecarboxamide (R04640, EC 5.3.1.16). Catalysed by phosphoribosyl isomerase A: priA (F1D97_10270).
(5) N-(5'-Phospho-D-1'-ribulosylformimino)-5-amino-1-(5''-phospho-D-ribosyl)-4-imidazolecarboxamide <=> D-erythro-1-(Imidazol-4-yl)glycerol 3-phosphate. N-(5'-Phospho-D-1'-ribulosylformimino)-5-amino-1-(5''-phospho-D-ribosyl)-4-imidazolecarboxamide + L-Glutamine <=> D-erythro-1-(Imidazol-4-yl)glycerol 3-phosphate + 1-(5'-Phosphoribosyl)-5-amino-4-imidazolecarboxamide + L-Glutamate (R04558, EC 4.3.2.10). Catalysed by imidazole glycerol-phosphate synthase subunit HisF: hisF (F1D97_11040); imidazole glycerol-phosphate synthase subunit HisH: hisH (F1D97_10265).
(6) D-erythro-1-(Imidazol-4-yl)glycerol 3-phosphate <=> 3-(Imidazol-4-yl)-2-oxopropyl phosphate. D-erythro-1-(Imidazol-4-yl)glycerol 3-phosphate <=> 3-(Imidazol-4-yl)-2-oxopropyl phosphate + H2O (R03457, EC 4.2.1.19). Catalysed by imidazoleglycerol-phosphate dehydratase: hisB (F1D97_10240).
(7) 3-(Imidazol-4-yl)-2-oxopropyl phosphate <=> L-Histidinol phosphate. L-Histidinol phosphate + 2-Oxoglutarate <=> 3-(Imidazol-4-yl)-2-oxopropyl phosphate + L-Glutamate (R03243, EC 2.6.1.9). Catalysed by histidinol-phosphate aminotransferase: hisC (F1D97_02850), F1D97_10235.
(8) L-Histidinol phosphate <=> L-Histidinol. L-Histidinol phosphate + H2O <=> L-Histidinol + Orthophosphate (R03013, EC 3.1.3.15). Catalysed by histidinol-phosphatase: hisN (F1D97_08375).
(9) L-Histidinol <=> L-Histidinal. L-Histidinol + NAD+ <=> L-Histidinal + NADH + H+ (R03012, EC 1.1.1.23). Catalysed by histidinol dehydrogenase: hisD (F1D97_10230).
(10) L-Histidinal <=> L-Histidine. L-Histidinal + H2O + NAD+ <=> L-Histidine + NADH + H+ (R01163, EC 1.1.1.23). Catalysed by histidinol dehydrogenase: hisD.

Reaction sequence 3:
(1) D-Glyceraldehyde 3-phosphate + Pyruvate <=> 1-Deoxy-D-xylulose 5-phosphate. Pyruvate + D-Glyceraldehyde 3-phosphate <=> 1-Deoxy-D-xylulose 5-phosphate + CO2 (R05636, EC 2.2.1.7). Catalysed by 1-deoxy-D-xylulose-5-phosphate synthase: F1D97_12540.
(2) 1-Deoxy-D-xylulose 5-phosphate <=> 2-C-Methyl-D-erythritol 4-phosphate. 2-C-Methyl-D-erythritol 4-phosphate + NADP+ <=> 1-Deoxy-D-xylulose 5-phosphate + NADPH + H+ (R05688, EC 1.1.1.267). Catalysed by 1-deoxy-D-xylulose-5-phosphate reductoisomerase: F1D97_09660.
(3) 2-C-Methyl-D-erythritol 4-phosphate <=> 4-(Cytidine 5'-diphospho)-2-C-methyl-D-erythritol. 2-C-Methyl-D-erythritol 4-phosphate + CTP <=> 4-(Cytidine 5'-diphospho)-2-C-methyl-D-erythritol + Diphosphate (R05633, EC 2.7.7.60). Catalysed by 2-C-methyl-D-erythritol 4-phosphate cytidylyltransferase: F1D97_05545.
(4) 4-(Cytidine 5'-diphospho)-2-C-methyl-D-erythritol <=> 2-Phospho-4-(cytidine 5'-diphospho)-2-C-methyl-D-erythritol. 4-(Cytidine 5'-diphospho)-2-C-methyl-D-erythritol + ATP <=> 2-Phospho-4-(cytidine 5'-diphospho)-2-C-methyl-D-erythritol + ADP (R05634, EC 2.7.1.148). Catalysed by 4-diphosphocytidyl-2-C-methyl-D-erythritol kinase: F1D97_06590.
(5) 2-Phospho-4-(cytidine 5'-diphospho)-2-C-methyl-D-erythritol <=> 2-C-Methyl-D-erythritol 2,4-cyclodiphosphate. 2-Phospho-4-(cytidine 5'-diphospho)-2-C-methyl-D-erythritol <=> 2-C-Methyl-D-erythritol 2,4-cyclodiphosphate + CMP (R05637, EC 4.6.1.12). Catalysed by 2-C-methyl-D-erythritol 2,4-cyclodiphosphate synthase: F1D97_05550.
(6) 2-C-Methyl-D-erythritol 2,4-cyclodiphosphate <=> 1-Hydroxy-2-methyl-2-butenyl 4-diphosphate. 2-C-Methyl-D-erythritol 2,4-cyclodiphosphate + 2 Reduced ferredoxin <=> 1-Hydroxy-2-methyl-2-butenyl 4-diphosphate + H2O + 2 Oxidized ferredoxin (R08689, EC 1.17.7.1). Catalysed by (E)-4-hydroxy-3-methylbut-2-enyl-diphosphate synthase: ispG (F1D97_09675). Alternatively: 1-Hydroxy-2-methyl-2-butenyl 4-diphosphate + H2O + Oxidized flavodoxin <=> 2-C-Methyl-D-erythritol 2,4-cyclodiphosphate + Reduced flavodoxin (R10859, EC 1.17.7.3). Catalysed by (E)-4-hydroxy-3-methylbut-2-enyl-diphosphate synthase: ispG.
(7) 1-Hydroxy-2-methyl-2-butenyl 4-diphosphate <=> Isopentenyl diphosphate. 1-Hydroxy-2-methyl-2-butenyl 4-diphosphate + 2 Reduced ferredoxin + 2 H+ <=> Isopentenyl diphosphate + 2 Oxidized ferredoxin + H2O (R05884, EC 1.17.7.4). Catalysed by 4-hydroxy-3-methylbut-2-en-1-yl diphosphate reductase: F1D97_07090.
(8) Isopentenyl diphosphate <=> Dimethylallyl diphosphate (R01123, EC 5.3.3.2). Catalysed by isopentenyl-diphosphate Delta-isomerase: idi (F1D97_01150).

Reaction sequence 4:
(1) L-Glutamyl-tRNA(Glu) <=> (S)-4-Amino-5-oxopentanoate. L-Glutamyl-tRNA(Glu) + NADPH + H+ <=> (S)-4-Amino-5-oxopentanoate + tRNA(Glu) + NADP+ (R04109, EC 1.2.1.70). Catalysed by glutamyl-tRNA reductase: F1D97_02900.
(2) (S)-4-Amino-5-oxopentanoate <=> 5-Aminolevulinate. 5-Aminolevulinate <=> (S)-4-Amino-5-oxopentanoate (R02272, EC 5.4.3.8). Catalysed by glutamate-1-semialdehyde 2,1-aminomutase: hemL (F1D97_02930).
(3) 5-Aminolevulinate <=> Porphobilinogen. 2 5-Aminolevulinate <=> Porphobilinogen + 2 H2O (R00036, EC 4.2.1.24). Catalysed by porphobilinogen synthase: hemB (F1D97_02925).
(4) Porphobilinogen <=> Hydroxymethylbilane. 4 Porphobilinogen + H2O <=> Hydroxymethylbilane + 4 Ammonia (R00084, EC 2.5.1.61). Catalysed by hydroxymethylbilane synthase: hemC (F1D97_02915).
(5) Hydroxymethylbilane <=> Uroporphyrinogen III. Hydroxymethylbilane <=> Uroporphyrinogen III + H2O (R03165, EC 4.2.1.75). Catalysed by uroporphyrinogen-III synthase: F1D97_14920.
(6) Uroporphyrinogen III <=> Precorrin 2. 2 S-Adenosyl-L-methionine + Uroporphyrinogen III <=> 2 S-Adenosyl-L-homocysteine + Precorrin 2 (R03194, EC 2.1.1.107). Catalysed by uroporphyrin-III C-methyltransferase / precorrin-2 dehydrogenase / sirohydrochlorin ferrochelatase: cobA (F1D97_12470), cobA (F1D97_14925).
(7) Precorrin 2 <=> Sirohydrochlorin. Precorrin 2 + NAD+ <=> Sirohydrochlorin + NADH + H+ (R03947, EC 1.3.1.76). Catalysed by uroporphyrin-III C-methyltransferase / precorrin-2 dehydrogenase / sirohydrochlorin ferrochelatase: cobA.
(8) Sirohydrochlorin <=> Siroheme. Siroheme + 2 H+ <=> Fe2+ + Sirohydrochlorin (R02864, EC 4.99.1.4). Catalysed by uroporphyrin-III C-methyltransferase / precorrin-2 dehydrogenase / sirohydrochlorin ferrochelatase: cobA.

Reaction sequence 5:
(1) Acetyl-CoA + Oxaloacetate <=> Citrate. Citrate + CoA <=> Acetyl-CoA + H2O + Oxaloacetate (R00351, EC 2.3.3.1). Catalysed by citrate synthase: F1D97_07245.
(2) Citrate <=> cis-Aconitate. Citrate <=> cis-Aconitate + H2O (R01325, EC 4.2.1.3). Catalysed by aconitate hydratase A / 2-methylisocitrate dehydratase: acnA (F1D97_12595).
(3) cis-Aconitate <=> Isocitrate. Isocitrate <=> cis-Aconitate + H2O (R01900, EC 4.2.1.3). Catalysed by aconitate hydratase A / 2-methylisocitrate dehydratase: acnA.
(4) Isocitrate <=> Glyoxylate. Isocitrate <=> Succinate + Glyoxylate (R00479, EC 4.1.3.1). Catalysed by isocitrate/methylisocitrate lyase: aceA (F1D97_06810).
(5) Acetyl-CoA + Glyoxylate <=> (S)-Malate. (S)-Malate + CoA <=> Acetyl-CoA + H2O + Glyoxylate (R00472, EC 2.3.3.9). Catalysed by malate synthase: aceB (F1D97_06805).
(6) (S)-Malate <=> Oxaloacetate. (S)-Malate + NAD+ <=> Oxaloacetate + NADH + H+ (R00342, EC 1.1.1.37). Catalysed by malate dehydrogenase: F1D97_10905, F1D97_15555.

Reaction sequence 6:
(1) L-Aspartate <=> 4-Phospho-L-aspartate. ATP + L-Aspartate <=> ADP + 4-Phospho-L-aspartate (R00480, EC 2.7.2.4). Catalysed by aspartate kinase: F1D97_01045.
(2) 4-Phospho-L-aspartate <=> L-Aspartate 4-semialdehyde. L-Aspartate 4-semialdehyde + Orthophosphate + NADP+ <=> 4-Phospho-L-aspartate + NADPH + H+ (R02291, EC 1.2.1.11). Catalysed by aspartate-semialdehyde dehydrogenase: F1D97_01040.
(3) L-Aspartate 4-semialdehyde <=> L-Homoserine. L-Homoserine + NAD+ <=> L-Aspartate 4-semialdehyde + NADH + H+ (R01773, EC 1.1.1.3). Catalysed by homoserine dehydrogenase: F1D97_07635. Alternatively: L-Homoserine + NADP+ <=> L-Aspartate 4-semialdehyde + NADPH + H+ (R01775, EC 1.1.1.3). Catalysed by homoserine dehydrogenase: F1D97_07635.
(4) L-Homoserine <=> O-Phospho-L-homoserine. ATP + L-Homoserine <=> ADP + O-Phospho-L-homoserine (R01771, EC 2.7.1.39). Catalysed by homoserine kinase: F1D97_07645.
(5) O-Phospho-L-homoserine <=> L-Threonine. O-Phospho-L-homoserine + H2O <=> L-Threonine + Orthophosphate (R01466, EC 4.2.3.1). Catalysed by threonine synthase: F1D97_07640.

Reaction sequence 7:
(1) Ammonia <=> L-Glutamine. ATP + L-Glutamate + Ammonia <=> ADP + Orthophosphate + L-Glutamine (R00253, EC 6.3.1.2). Catalysed by glutamine synthetase: glnA (F1D97_13000), F1D97_13130.
(2) L-Glutamine <=> Carbamoyl phosphate. 2 ATP + L-Glutamine + HCO3- + H2O <=> 2 ADP + Orthophosphate + L-Glutamate + Carbamoyl phosphate (R00575, EC 6.3.5.5). Catalysed by carbamoyl-phosphate synthase large subunit: carB (F1D97_11295), F1D97_17235; carbamoyl-phosphate synthase small subunit: carA (F1D97_11290).
(3) Carbamoyl phosphate <=> L-Citrulline. Carbamoyl phosphate + L-Ornithine <=> Orthophosphate + L-Citrulline (R01398, EC 2.1.3.3). Catalysed by ornithine carbamoyltransferase: argF (F1D97_10420).
(4) L-Citrulline <=> N-(L-Arginino)succinate. ATP + L-Citrulline + L-Aspartate <=> AMP + Diphosphate + N-(L-Arginino)succinate (R01954, EC 6.3.4.5). Catalysed by argininosuccinate synthase: F1D97_10430.
(5) N-(L-Arginino)succinate <=> L-Arginine. N-(L-Arginino)succinate <=> Fumarate + L-Arginine (R01086, EC 4.3.2.1). Catalysed by argininosuccinate lyase: argH (F1D97_10435).
(6) L-Arginine <=> CO2 + Ammonia. L-Arginine + 2 H2O <=> L-Ornithine + CO2 + 2 Ammonia (R13308, EC 3.5.3.27). Catalysed by arginine dihydrolase: F1D97_06135.

Reaction sequence 8 (genes listed for only part of it):
(1) L-Lysine <=> Cadaverine. L-Lysine <=> Cadaverine + CO2 (R00462, EC 4.1.1.18). Catalysed by lysine decarboxylase: F1D97_04895.
(2) Cadaverine => N-Hydroxycadaverine. Cadaverine + FADH2 + Oxygen <=> N-Hydroxycadaverine + FAD + H2O (R13598, EC 1.14.13.-). Catalysed by putrescine/cadaverine/1,3-diaminopropane N-hydroxylase: F1D97_04890.
(3) N-Hydroxycadaverine => N1-Hydroxy-N1-succinylcadaverine. N-Hydroxycadaverine + Succinyl-CoA <=> N1-Hydroxy-N1-succinylcadaverine + CoA (R13599, EC 2.3.1.-). Catalysed by hydroxycadaverine acyltransferase: F1D97_04885.
(4) N1-Hydroxy-N1-succinylcadaverine => Desferrioxamine G1. 3 N1-Hydroxy-N1-succinylcadaverine + ATP <=> Desferrioxamine G1 + Diphosphate + AMP + H2O (R13601, EC 6.3.2.-). Catalysed by desferrioxamine E synthetase: F1D97_04880.
(5) Desferrioxamine G1 => Desferrioxamine E. Desferrioxamine G1 + ATP <=> Desferrioxamine E + Diphosphate + AMP (R13602, EC 2.3.1.-). Catalysed by desferrioxamine E synthetase: F1D97_04880.
(6) From the product of step 2: N-Hydroxycadaverine => N-Hydroxy-N-acetylcadaverine. N-Hydroxycadaverine + Acetyl-CoA <=> N-Hydroxy-N-acetylcadaverine + CoA (R13600). Catalysed by hydroxycadaverine acyltransferase: F1D97_04885.
(7) N-Hydroxy-N-acetylcadaverine + N1-Hydroxy-N1-succinylcadaverine => Deferoxamine. Reaction R13603. No gene is listed for this step.

Reaction sequence 9:
(1) 3-Methyl-2-oxobutanoic acid + Acetyl-CoA <=> alpha-Isopropylmalate. alpha-Isopropylmalate + CoA <=> Acetyl-CoA + 3-Methyl-2-oxobutanoic acid + H2O (R01213, EC 2.3.3.13). Catalysed by 2-isopropylmalate synthase: F1D97_08220, leuA (F1D97_13795).
(2) alpha-Isopropylmalate <=> (2R,3S)-3-Isopropylmalate. alpha-Isopropylmalate <=> 2-Isopropylmaleate + H2O (R03968, EC 4.2.1.33). Catalysed by 3-isopropylmalate/(R)-2-methylmalate dehydratase large subunit: leuC (F1D97_14395); 3-isopropylmalate/(R)-2-methylmalate dehydratase small subunit: leuD (F1D97_14390). Then: (2R,3S)-3-Isopropylmalate <=> 2-Isopropylmaleate + H2O (R04001, EC 4.2.1.33). Catalysed by 3-isopropylmalate/(R)-2-methylmalate dehydratase large subunit: leuC; 3-isopropylmalate/(R)-2-methylmalate dehydratase small subunit: leuD.
(3) (2R,3S)-3-Isopropylmalate => 4-Methyl-2-oxopentanoate. (2R,3S)-3-Isopropylmalate + NAD+ <=> (2S)-2-Isopropyl-3-oxosuccinate + NADH + H+ (R04426, EC 1.1.1.85). Catalysed by 3-isopropylmalate dehydrogenase: F1D97_08205. Then: 4-Methyl-2-oxopentanoate + CO2 <=> (2S)-2-Isopropyl-3-oxosuccinate (R01652). Non-enzymatic.

Reaction sequence 10:
(1) D-Glucose 1-phosphate <=> dTDP-glucose. dTTP + D-Glucose 1-phosphate <=> Diphosphate + dTDP-glucose (R02328, EC 2.7.7.24). Catalysed by glucose-1-phosphate thymidylyltransferase: rfbA (F1D97_06060).
(2) dTDP-glucose <=> dTDP-4-oxo-6-deoxy-D-glucose. dTDP-glucose <=> dTDP-4-oxo-6-deoxy-D-glucose + H2O (R06513, EC 4.2.1.46). Catalysed by dTDP-glucose 4,6-dehydratase: rfbB (F1D97_06040).
(3) dTDP-4-oxo-6-deoxy-D-glucose <=> dTDP-4-dehydro-beta-L-rhamnose (R06514, EC 5.1.3.13). Catalysed by dTDP-4-dehydrorhamnose 3,5-epimerase: F1D97_06050.
(4) dTDP-4-dehydro-beta-L-rhamnose <=> dTDP-L-rhamnose. dTDP-L-rhamnose + NADP+ <=> dTDP-4-dehydro-beta-L-rhamnose + NADPH + H+ (R02777, EC 1.1.1.133). Catalysed by dTDP-4-dehydrorhamnose reductase: rfbD (F1D97_06045).

Reaction sequence 11:
(1) Dimethylallyl diphosphate + Isopentenyl diphosphate <=> Geranyl diphosphate. Dimethylallyl diphosphate + Isopentenyl diphosphate <=> Diphosphate + Geranyl diphosphate (R01658, EC 2.5.1.1). Catalysed by geranylgeranyl diphosphate synthase, type I: F1D97_12745; geranylgeranyl diphosphate synthase, type II: F1D97_12315.
(2) Geranyl diphosphate + Isopentenyl diphosphate <=> trans,trans-Farnesyl diphosphate. Geranyl diphosphate + Isopentenyl diphosphate <=> Diphosphate + trans,trans-Farnesyl diphosphate (R02003, EC 2.5.1.10). Catalysed by geranylgeranyl diphosphate synthase, type I: F1D97_12745; geranylgeranyl diphosphate synthase, type II: F1D97_12315.
(3) trans,trans-Farnesyl diphosphate + Isopentenyl diphosphate <=> Geranylgeranyl diphosphate. trans,trans-Farnesyl diphosphate + Isopentenyl diphosphate <=> Diphosphate + Geranylgeranyl diphosphate (R02061, EC 2.5.1.29). Catalysed by geranylgeranyl diphosphate synthase, type I: F1D97_12745; geranylgeranyl diphosphate synthase, type II: F1D97_12315.

Reaction sequence 12:
(1) L-Serine <=> O-Acetyl-L-serine. L-Serine + Acetyl-CoA <=> O-Acetyl-L-serine + CoA (R00586, EC 2.3.1.30). Catalysed by serine O-acetyltransferase: F1D97_06650, cysE (F1D97_09260).
(2) O-Acetyl-L-serine + Hydrogen sulfide <=> L-Cysteine. O-Acetyl-L-serine + Hydrogen sulfide <=> L-Cysteine + Acetate (R00897, EC 2.5.1.47). Catalysed by cysteine synthase: cysK (F1D97_09265).

Reaction sequence 13 (genes listed for only part of it):
(1) L-Glutamate <=> L-Glutamyl-tRNA(Glu). tRNA(Glu) + L-Glutamate + ATP <=> L-Glutamyl-tRNA(Glu) + Diphosphate + AMP (R05578, EC 6.1.1.17). Catalysed by glutamyl-tRNA synthetase: F1D97_08360.
(2) L-Glutamyl-tRNA(Glu) <=> (S)-4-Amino-5-oxopentanoate. Reaction R04109 (F1D97_02900), as in step 1 of reaction sequence 4.
(3) (S)-4-Amino-5-oxopentanoate <=> 5-Aminolevulinate. Reaction R02272 (hemL), as in step 2 of reaction sequence 4.
(4) 5-Aminolevulinate <=> Porphobilinogen. Reaction R00036 (hemB), as in step 3 of reaction sequence 4.
(5) Porphobilinogen <=> Hydroxymethylbilane. Reaction R00084 (hemC), as in step 4 of reaction sequence 4.
(6) Hydroxymethylbilane <=> Uroporphyrinogen III. Reaction R03165 (F1D97_14920), as in step 5 of reaction sequence 4.
(7) Uroporphyrinogen III <=> Coproporphyrinogen III. Uroporphyrinogen III <=> Coproporphyrinogen III + 4 CO2 (R03197, EC 4.1.1.37). Catalysed by uroporphyrinogen decarboxylase: hemE (F1D97_02905).
(8) Coproporphyrinogen III <=> Protoporphyrinogen IX. Reaction R03220 or R06895. No gene is listed for this step.
(9) Protoporphyrinogen IX <=> Protoporphyrin. Protoporphyrinogen IX + 3 Quinone <=> Protoporphyrin + 3 Hydroquinone (R09489, EC 1.3.5.3). Catalysed by menaquinone-dependent protoporphyrinogen oxidase: F1D97_12980, F1D97_14890.
(10) Protoporphyrin <=> Heme. Protoporphyrin + Fe2+ <=> Heme + 2 H+ (R00310, EC 4.98.1.1). Catalysed by protoporphyrin/coproporphyrin ferrochelatase: F1D97_14885.

Reaction sequence 14 (genes listed for only part of it):
(1) GTP <=> 2,5-Diamino-6-(5-phospho-D-ribosylamino)pyrimidin-4(3H)-one. GTP + 4 H2O <=> Formate + 2,5-Diamino-6-(5-phospho-D-ribosylamino)pyrimidin-4(3H)-one + 2 Orthophosphate (R00425, EC 3.5.4.25). Catalysed by 3,4-dihydroxy 2-butanone 4-phosphate synthase / GTP cyclohydrolase II: ribB (F1D97_11360).
(2) 2,5-Diamino-6-(5-phospho-D-ribosylamino)pyrimidin-4(3H)-one <=> 5-Amino-6-(5'-phosphoribosylamino)uracil. 2,5-Diamino-6-(5-phospho-D-ribosylamino)pyrimidin-4(3H)-one + H2O <=> 5-Amino-6-(5'-phosphoribosylamino)uracil + Ammonia (R03459, EC 3.5.4.26). Catalysed by diaminohydroxyphosphoribosylaminopyrimidine deaminase / 5-amino-6-(5-phosphoribosylamino)uracil reductase: ribD (F1D97_11350).
(3) 5-Amino-6-(5'-phosphoribosylamino)uracil <=> 5-Amino-6-(5'-phospho-D-ribitylamino)uracil. 5-Amino-6-(5'-phospho-D-ribitylamino)uracil + NADP+ <=> 5-Amino-6-(5'-phosphoribosylamino)uracil + NADPH + H+ (R03458, EC 1.1.1.193). Catalysed by diaminohydroxyphosphoribosylaminopyrimidine deaminase / 5-amino-6-(5-phosphoribosylamino)uracil reductase: ribD.
(4) 5-Amino-6-(5'-phospho-D-ribitylamino)uracil <=> 5-Amino-6-(1-D-ribitylamino)uracil. Reaction R07280. No gene is listed for this step.
(5) New starting compound: D-Ribulose 5-phosphate <=> L-3,4-Dihydroxybutan-2-one 4-phosphate. D-Ribulose 5-phosphate <=> L-3,4-Dihydroxybutan-2-one 4-phosphate + Formate (R07281, EC 4.1.99.12). Catalysed by 3,4-dihydroxy 2-butanone 4-phosphate synthase / GTP cyclohydrolase II: ribB.
(6) 5-Amino-6-(1-D-ribitylamino)uracil + L-3,4-Dihydroxybutan-2-one 4-phosphate <=> 6,7-Dimethyl-8-(D-ribityl)lumazine. 5-Amino-6-(1-D-ribitylamino)uracil + L-3,4-Dihydroxybutan-2-one 4-phosphate <=> 6,7-Dimethyl-8-(D-ribityl)lumazine + 2 H2O + Orthophosphate (R04457, EC 2.5.1.78). Catalysed by 6,7-dimethyl-8-ribityllumazine synthase: F1D97_11365.
(7) 6,7-Dimethyl-8-(D-ribityl)lumazine <=> Riboflavin. 2 6,7-Dimethyl-8-(D-ribityl)lumazine <=> Riboflavin + 5-Amino-6-(1-D-ribitylamino)uracil (R00066, EC 2.5.1.9). Catalysed by riboflavin synthase: F1D97_11355.
(8) Riboflavin <=> FMN. ATP + Riboflavin <=> ADP + FMN (R00549, EC 2.7.1.26). Catalysed by riboflavin kinase / FMN adenylyltransferase: F1D97_09745.
(9) FMN <=> FAD. ATP + FMN <=> Diphosphate + FAD (R00161, EC 2.7.7.2). Catalysed by riboflavin kinase / FMN adenylyltransferase: F1D97_09745.

Reaction sequence 15 (genes listed for only part of it):
(1) L-Aspartate <=> 4-Phospho-L-aspartate. Reaction R00480 (F1D97_01045), as in step 1 of reaction sequence 6.
(2) 4-Phospho-L-aspartate <=> L-Aspartate 4-semialdehyde. Reaction R02291 (F1D97_01040), as in step 2 of reaction sequence 6.
(3) L-Aspartate 4-semialdehyde <=> (2S,4S)-4-Hydroxy-2,3,4,5-tetrahydrodipicolinate. L-Aspartate 4-semialdehyde + Pyruvate <=> (2S,4S)-4-Hydroxy-2,3,4,5-tetrahydrodipicolinate + H2O (R10147, EC 4.3.3.7). Catalysed by 4-hydroxy-tetrahydrodipicolinate synthase: dapA (F1D97_09815).
(4) (2S,4S)-4-Hydroxy-2,3,4,5-tetrahydrodipicolinate <=> 2,3,4,5-Tetrahydrodipicolinate. 2,3,4,5-Tetrahydrodipicolinate + NAD+ + H2O <=> (2S,4S)-4-Hydroxy-2,3,4,5-tetrahydrodipicolinate + NADH + H+ (R04198, EC 1.17.1.8). Catalysed by 4-hydroxy-tetrahydrodipicolinate reductase: F1D97_09775. Alternatively: 2,3,4,5-Tetrahydrodipicolinate + NADP+ + H2O <=> (2S,4S)-4-Hydroxy-2,3,4,5-tetrahydrodipicolinate + NADPH + H+ (R04199, EC 1.17.1.8). Catalysed by 4-hydroxy-tetrahydrodipicolinate reductase: F1D97_09775.
(5) 2,3,4,5-Tetrahydrodipicolinate <=> LL-2,6-Diaminoheptanedioate. Reaction R07613. No gene is listed for this step.
(6) LL-2,6-Diaminoheptanedioate <=> meso-2,6-Diaminoheptanedioate (R02735, EC 5.1.1.7). Catalysed by diaminopimelate epimerase: F1D97_09975.
(7) meso-2,6-Diaminoheptanedioate <=> L-Lysine. meso-2,6-Diaminoheptanedioate <=> L-Lysine + CO2 (R00451, EC 4.1.1.20). Catalysed by diaminopimelate decarboxylase: lysA (F1D97_07630).

Reaction sequence 16 (genes listed for only part of it):
(1) Chorismate <=> Isochorismate (R01717, EC 5.4.4.2). Catalysed by menaquinone-specific isochorismate synthase: F1D97_16715.
(2) Isochorismate <=> 2-Succinyl-5-enolpyruvyl-6-hydroxy-3-cyclohexene-1-carboxylate. Isochorismate + 2-Oxoglutarate <=> 2-Succinyl-5-enolpyruvyl-6-hydroxy-3-cyclohexene-1-carboxylate + CO2 (R08165, EC 2.2.1.9). Catalysed by 2-succinyl-5-enolpyruvyl-6-hydroxy-3-cyclohexene-1-carboxylate synthase: menD (F1D97_16725).
(3) 2-Succinyl-5-enolpyruvyl-6-hydroxy-3-cyclohexene-1-carboxylate <=> (1R,6R)-6-Hydroxy-2-succinylcyclohexa-2,4-diene-1-carboxylate. Reaction R08166. No gene is listed for this step.
(4) (1R,6R)-6-Hydroxy-2-succinylcyclohexa-2,4-diene-1-carboxylate <=> 2-Succinylbenzoate. 2-Succinylbenzoate + H2O <=> (1R,6R)-6-Hydroxy-2-succinylcyclohexa-2,4-diene-1-carboxylate (R04031, EC 4.2.1.113). Catalysed by o-succinylbenzoate synthase: F1D97_16730.
(5) 2-Succinylbenzoate <=> 2-Succinylbenzoyl-CoA. ATP + 2-Succinylbenzoate + CoA <=> AMP + Diphosphate + 2-Succinylbenzoyl-CoA (R04030, EC 6.2.1.26). Catalysed by o-succinylbenzoate---CoA ligase: F1D97_16750.
(6) 2-Succinylbenzoyl-CoA <=> 1,4-Dihydroxy-2-naphthoyl-CoA. 2-Succinylbenzoyl-CoA <=> 1,4-Dihydroxy-2-naphthoyl-CoA + H2O (R07263, EC 4.1.3.36). Catalysed by naphthoate synthase: F1D97_16735.
(7) 1,4-Dihydroxy-2-naphthoyl-CoA <=> 1,4-Dihydroxy-2-naphthoate. Reaction R07262. No gene is listed for this step.

The pathway described above: Biosynthesis of secondary metabolites - Cellulomonas palmilytica
KEGG pathway cpal01110
Class: Pathway map
